Pathway: 2-Oxocarboxylic acid metabolism - Corynebacterium jamesii
KEGG pathway cjam01210
Organism: Corynebacterium jamesii (Prokaryotes > Bacteria > Actinomycetota > Corynebacterium)
The steps and any description are KEGG's general ones. This genome's genes are matched to them by orthology.
Only part of this genome's gene assignments is listed here.
Class: Pathway map

2-Oxocarboxylic acids, also called 2-oxo acids and alpha-keto acids, are the most elementary set of metabolites that includes pyruvate (2-oxopropanoate), 2-oxobutanoate, oxaloacetate (2-oxosuccinate) and 2-oxoglutarate. This diagram illustrates the architecture of chain extension and modification reaction modules for 2-oxocarboxylic acids. The chain extension module RM001 is a tricarboxylic pathway where acetyl-CoA derived carbon is used to extend the chain length by one. The chain modification modules RM002 (including RM032) and RM033, together with a reductive amination step (RC00006 or RC00036), generate basic and branched-chain amino acids, respectively. The modification module RM030 is used in the biosynthesis of glucosinolates, a class of plant secondary metabolites, for conversion to oxime followed by addition of thio-glucose moiety. Furthermore, the chain extension from 2-oxoadipate to 2-oxosuberate is followed by coenzyme B biosynthesis in methonogenic archaea.

Reactions:
- Oxaloacetate + Acetyl-CoA => Citrate. Citrate + CoA <=> Acetyl-CoA + H2O + Oxaloacetate (R00351, EC 2.3.3.1). Catalysed by citrate synthase: ACKFRT_06420.
- 2-Oxoglutarate => Succinyl-CoA. 2-Oxoglutarate + CoA + NAD+ <=> Succinyl-CoA + CO2 + NADH + H+ (R08549, EC 1.2.1.105). Catalysed by dihydrolipoyl dehydrogenase: lpdA (ACKFRT_09420).
- 2-Oxoadipate => Glutaryl-CoA. 2-Oxoadipate + CoA + NAD+ <=> Glutaryl-CoA + CO2 + NADH + H+ (R01933, EC 1.2.1.-). Catalysed by dihydrolipoyl dehydrogenase: lpdA.
- Pyruvate => Acetyl-CoA. Pyruvate + CoA + NAD+ <=> Acetyl-CoA + CO2 + NADH + H+ (R00209, EC 1.2.1.104). Catalysed by dihydrolipoyl dehydrogenase: lpdA.
- 3-Methyl-2-oxobutanoic acid => 2-Methylpropanoyl-CoA. 3-Methyl-2-oxobutanoic acid + CoA + NAD+ <=> 2-Methylpropanoyl-CoA + CO2 + NADH + H+ (R01210, EC 1.2.1.25). Catalysed by dihydrolipoyl dehydrogenase: lpdA.
- (S)-3-Methyl-2-oxopentanoic acid => (S)-2-Methylbutanoyl-CoA. (S)-3-Methyl-2-oxopentanoic acid + CoA + NAD+ <=> (S)-2-Methylbutanoyl-CoA + CO2 + NADH + H+ (R03171, EC 1.2.1.25). Catalysed by dihydrolipoyl dehydrogenase: lpdA.
- 4-Methyl-2-oxopentanoate => 3-Methylbutanoyl-CoA. 4-Methyl-2-oxopentanoate + CoA + NAD+ <=> 3-Methylbutanoyl-CoA + CO2 + NADH + H+ (R01651, EC 1.2.1.25). Catalysed by dihydrolipoyl dehydrogenase: lpdA.
